One subsystem of SRR9220524.asm1 (Gibbons-Lab/2021_microbiome_course_data), a genome-scale metabolic model of an organism or community that the file does not name: 8 reactions and 6 genes.
The model file names no subsystems; reactions are grouped by the subsystem or pathway that their identifiers have in BiGG, VMH, KEGG or MetaCyc, so a group may be only a fragment of its pathway.

1. Agmatine deaminase, EC 3.5.3.12
   Agmatine + H2O → N-Carbamoylputrescine + Ammonium  (cytosol)
   Genes: k141_10_232

2. N-carbamoylputrescine amidohydrolase
   N-Carbamoylputrescine + 2 H2O + H+ → Bicarbonate + Ammonium + Putrescine  (cytosol)

3. Allantoinase, EC 3.5.2.5
   Allantoin + H2O → Allantoate + H+  (cytosol)
   Genes: k141_31_86

4. Carbamate kinase, EC 2.7.2.2
   ATP + CO2 + Ammonium ⇌ ADP + Carbamoyl phosphate + 2 H+  (cytosol)
   Genes: k141_51_59

5. Glutamate dehydrogenase (NAD), EC 1.4.1.2, 1.4.1.3, 1.4.1.4
   L-Glutamate + H2O + Nicotinamide adenine dinucleotide ⇌ 2-Oxoglutarate + 2 H+ + Nicotinamide adenine dinucleotide - reduced + Ammonia  (cytosol)
   Genes: k141_51_167

6. Carboxylic acid dissociation
   CO2 + H2O ⇌ Carbonic acid  (cytosol)
   Genes: k141_31_94

7. Nitrite Reductase (NADPH), EC 1.7.1.4
   5 H+ + 3 Nicotinamide adenine dinucleotide phosphate - reduced + Nitrite → 2 H2O + 3 Nicotinamide adenine dinucleotide phosphate + Ammonium  (cytosol)
   Genes: k141_31_49

8. Ureidoglycolate hydrolase, EC 3.5.1.116, 3.5.3.19
   H2O + 2 H+ + (-)-Ureidoglycolate → CO2 + Glyoxylate + 2 Ammonium  (cytosol)

Genes: k141_10_232, k141_31_86, k141_51_59, k141_51_167, k141_31_94, k141_31_49

Subsystem: Nitrogen metabolism